One subsystem of SRR9275195.asm1 (Gibbons-Lab/2021_microbiome_course_data), a genome-scale metabolic model of an organism or community that the file does not name: 4 reactions and 5 genes.
The model file names no subsystems; reactions are grouped by the subsystem or pathway that their identifiers have in BiGG, VMH, KEGG or MetaCyc, so a group may be only a fragment of its pathway.

reaction | equation | compartment | EC | gene rule | PMID
Malic enzyme (NADP) | L-Malate + NADP+ => CO2 + NADPH + Pyruvate | cytosol | 1.1.1.40 | k141_45_13 | -
Inorganic diphosphatase | H2O + Diphosphate => H+ + 2 Phosphate | cytosol | 3.6.1.1 | k141_14_33 or k141_20_16 or k141_45_62 | -
Inorganic triphosphatase | H2O + Inorganic triphosphate => H+ + Phosphate + Diphosphate | cytosol | 3.6.1.25 | k141_20_16 or k141_45_62 | -
Phosphoenolpyruvate carboxylase | CO2 + H2O + Phosphoenolpyruvate => H+ + Oxaloacetate + Phosphate | cytosol | 4.1.1.31 | k141_21_78 | -

Genes: k141_45_13, k141_14_33, k141_20_16, k141_45_62, k141_21_78

Subsystem: Anaplerotic Reactions